Ubiquinone and other terpenoid-quinone biosynthesis in Gardnerella vaginalis
Subsystem of 2702.194 (emmamglass/bacterialvaginosis_interactions), a genome-scale metabolic model of Gardnerella vaginalis. It holds 7 reactions and 4 genes.
The model file names no subsystems; reactions are grouped by the subsystem or pathway that their identifiers have in BiGG, VMH, KEGG or MetaCyc, so a group may be only a fragment of its pathway.
The model names genes by KEGG entries, such as mbar:MSBR2_2594. These are probably homologs, not this organism's own genes.

reaction | equation | compartment | EC | gene rule | PMID
rxn15783_c: R08774 | 2-Polyprenyl-6-methoxy-1,4-benzoquinone + S-Adenosyl-L-methionine <-> 2-Polyprenyl-3-methyl-6-methoxy-1,4-benzoquinone + S-Adenosyl-homocysteine + H+ | cytosol | 2.1.1.201 | mbar:MSBR2_2594 | -
rxn06831_c: S-Adenosyl-L-Methione:Demethylmenaquinone Methyltransferase | 2dmmq7 + S-Adenosyl-L-methionine <-> mql7 + S-Adenosyl-homocysteine + H+ | cytosol | 2.1.1.163 | mbar:MSBR2_2594 | -
rxn16584_c: S-adenosyl-L-methione:demethylmenaquinol methyltransferase | Demethylmenaquinol + S-Adenosyl-L-methionine <-> Menaquinol + S-Adenosyl-homocysteine + H+ | cytosol | 2.1.1.163 | mbar:MSBR2_2594 | -
rxn03397_c | 2-Octaprenyl-6-methoxy-1,4-benzoquinone + S-Adenosyl-L-methionine -> 2-Octaprenyl-3-methyl-6-methoxy-1,4-benzoquinone + S-Adenosyl-homocysteine + H+ | cytosol | 2.1.1.201 | mbar:MSBR2_2594 | -
rxn37937_c: Tyrosine Transaminase | L-Tyrosine + 2-Oxoglutarate <-> L-Glutamate + p-hydroxyphenylpyruvate | cytosol | 2.6.1.1, 2.6.1.5, 2.6.1.57 | gvg:HMPREF0421_20325 or gvg:HMPREF0421_21299 | -
rxn04673_c: rxn04673 | 1-4-Dihydroxy-2-naphthoate + Phytyl diphosphate -> Demethylphylloquinone + CO2 + PPi + 2 H+ | cytosol | 2.5.1.- | gvg:HMPREF0421_20560 | -
rxn04674_c: rxn04674 | Demethylphylloquinone + S-Adenosyl-L-methionine -> Vitamin K1 + S-Adenosyl-homocysteine + H+ | cytosol | 2.1.1.163 | mbar:MSBR2_2594 | -

Genes: mbar:MSBR2_2594, gvg:HMPREF0421_20325, gvg:HMPREF0421_21299, gvg:HMPREF0421_20560